Methylglyoxal Degradation II (SMP0531033)

Organism: Porphyromonas gingivalis W83
Category: Metabolite Pathway / Metabolic
Propagated by homology from SMP0002096

Description
The most common pathway for methylglyoxal detoxification is the glyoxalase system, which is composed of two enzymes that together convert methylglyoxal to (R)-lactate in the presence of glutathione. However, in E. coli, a single enzyme, glyoxalase III, catalyzes this conversion in a single step without involvement of glutathione. Activity of glyoxalase III increases at the transition to stationary phase and expression is dependent on RpoS, suggesting that this pathway may be important during stationary phase. (EcoCyc)